Biotin metabolism in Neisseria sicca ATCC 29256
Subsystem of AGORA2 Neisseria sicca ATCC 29256, a genome-scale metabolic model of Neisseria sicca ATCC 29256, version 2.01. It holds 4 reactions and 5 genes.
Reactions are grouped by the subsystem they have in other AGORA2 strains.

1. adenosylmethionine-8-amino-7-oxononanoate transaminase (AMAOTr), EC 2.6.1.62
   8-Amino-7-oxononanoate + S-Adenosyl-L-methionine <-> S-Adenosyl-4-methylthio-2-oxobutanoate + 7,8-Diaminononanoate  (cytoplasm)
   Genes: NEISICOT_RS01970

2. dethiobiotin synthase (DBTS), EC 6.3.3.3
   ATP + CO2 + 7,8-Diaminononanoate -> ADP + Dethiobiotin + 3 H+ + phosphate  (cytoplasm)
   Genes: NEISICOT_RS01975

3. Biotin synthase (BTS4), EC 2.8.1.6
   S-Adenosyl-L-methionine + Dethiobiotin + Sulfur -> Biotin + 5-Deoxyadenosine + H+ + L-methionine  (cytoplasm)
   Genes: NEISICOT_RS02310

4. biotin-carboxyl-carrier-protein:carbon-dioxide ligase (ADP-forming) (BTNCLi)
   Holocarboxylase (biotin covalent bound to Lys residue of apoC) + ATP + Bicarbonate -> ADP + Carboxybiotin-carboxyl-carrier protein + H+ + phosphate  (cytoplasm)
   Genes: NEISICOT_RS04180 and NEISICOT_RS04190 and unknown genes

Genes: NEISICOT_RS01970, NEISICOT_RS04180, NEISICOT_RS04190, NEISICOT_RS02310, NEISICOT_RS01975